Valine, leucine and isoleucine biosynthesis - Sphingobium sp. YBL2
KEGG pathway syb00290
Organism: Sphingobium sp. YBL2 (Prokaryotes > Bacteria > Alphaproteobacteria > Sphingobium)
The steps and any description are KEGG's general ones. This genome's genes are matched to them by orthology.
Class: Metabolism > Amino acid metabolism

Valine/isoleucine biosynthesis, pyruvate => valine / 2-oxobutanoate => isoleucine (module M00019, complete in this genome):
Step 1: Pyruvate => (S)-2-Acetolactate. (S)-2-Acetolactate + CO2 <=> 2 Pyruvate (R00226, EC 2.2.1.6). Catalysed by acetolactate synthase I/II/III large subunit: TZ53_05100, TZ53_05130, TZ53_01995, TZ53_16880; acetolactate synthase I/III small subunit: TZ53_16870.
Step 2: (S)-2-Acetolactate <=> 3-Hydroxy-3-methyl-2-oxobutanoic acid (R05071, EC 1.1.1.86). Catalysed by ketol-acid reductoisomerase: TZ53_16865.
Step 3: 3-Hydroxy-3-methyl-2-oxobutanoic acid <=> (R)-2,3-Dihydroxy-3-methylbutanoate. (R)-2,3-Dihydroxy-3-methylbutanoate + NADP+ <=> 3-Hydroxy-3-methyl-2-oxobutanoic acid + NADPH + H+ (R04440, EC 1.1.1.86). Catalysed by ketol-acid reductoisomerase: TZ53_16865.
  Alternative to steps 2-3: (S)-2-Acetolactate => (R)-2,3-Dihydroxy-3-methylbutanoate. (R)-2,3-Dihydroxy-3-methylbutanoate + NADP+ <=> (S)-2-Acetolactate + NADPH + H+ (R04439, EC 1.1.1.86). Catalysed by ketol-acid reductoisomerase: TZ53_16865.
Step 4: (R)-2,3-Dihydroxy-3-methylbutanoate => 3-Methyl-2-oxobutanoic acid. (R)-2,3-Dihydroxy-3-methylbutanoate <=> 3-Methyl-2-oxobutanoic acid + H2O (R04441, EC 4.2.1.9). Catalysed by dihydroxy-acid dehydratase: TZ53_04970.
Step 5: 3-Methyl-2-oxobutanoic acid => L-Valine. L-Valine + 2-Oxoglutarate <=> 3-Methyl-2-oxobutanoic acid + L-Glutamate (R01214, EC 2.6.1.42). Catalysed by branched-chain amino acid aminotransferase: TZ53_03305.
Step 6: New starting compound: 2-Oxobutanoate => (S)-2-Aceto-2-hydroxybutanoate. Pyruvate + 2-Oxobutanoate <=> (S)-2-Aceto-2-hydroxybutanoate + CO2 (R08648, EC 2.2.1.6). Catalysed by acetolactate synthase I/II/III large subunit: TZ53_05100, TZ53_05130, TZ53_01995, TZ53_16880; acetolactate synthase I/III small subunit: TZ53_16870.
Step 7: (S)-2-Aceto-2-hydroxybutanoate <=> (R)-3-Hydroxy-3-methyl-2-oxopentanoate (R05069, EC 1.1.1.86). Catalysed by ketol-acid reductoisomerase: TZ53_16865.
Step 8: (R)-3-Hydroxy-3-methyl-2-oxopentanoate <=> (R)-2,3-Dihydroxy-3-methylpentanoate. (R)-2,3-Dihydroxy-3-methylpentanoate + NADP+ <=> (R)-3-Hydroxy-3-methyl-2-oxopentanoate + NADPH + H+ (R05068, EC 1.1.1.86). Catalysed by ketol-acid reductoisomerase: TZ53_16865.
Step 9: (R)-2,3-Dihydroxy-3-methylpentanoate => (S)-3-Methyl-2-oxopentanoic acid. (R)-2,3-Dihydroxy-3-methylpentanoate <=> (S)-3-Methyl-2-oxopentanoic acid + H2O (R05070, EC 4.2.1.9). Catalysed by dihydroxy-acid dehydratase: TZ53_04970.
Step 10: (S)-3-Methyl-2-oxopentanoic acid => L-Isoleucine. L-Isoleucine + 2-Oxoglutarate <=> (S)-3-Methyl-2-oxopentanoic acid + L-Glutamate (R02199, EC 2.6.1.42). Catalysed by branched-chain amino acid aminotransferase: TZ53_03305.

Leucine biosynthesis, 2-oxoisovalerate => 2-oxoisocaproate (module M00432, complete in this genome):
Step 1: 3-Methyl-2-oxobutanoic acid + Acetyl-CoA => alpha-Isopropylmalate. alpha-Isopropylmalate + CoA <=> Acetyl-CoA + 3-Methyl-2-oxobutanoic acid + H2O (R01213, EC 2.3.3.13). Catalysed by 2-isopropylmalate synthase: TZ53_16855.
Step 2: alpha-Isopropylmalate <=> (2R,3S)-3-Isopropylmalate. alpha-Isopropylmalate <=> 2-Isopropylmaleate + H2O (R03968, EC 4.2.1.33). Catalysed by 3-isopropylmalate/(R)-2-methylmalate dehydratase large subunit: TZ53_01100; 3-isopropylmalate/(R)-2-methylmalate dehydratase small subunit: TZ53_01095. Then: (2R,3S)-3-Isopropylmalate <=> 2-Isopropylmaleate + H2O (R04001, EC 4.2.1.33). Catalysed by 3-isopropylmalate/(R)-2-methylmalate dehydratase large subunit: TZ53_01100; 3-isopropylmalate/(R)-2-methylmalate dehydratase small subunit: TZ53_01095.
Step 3: (2R,3S)-3-Isopropylmalate => 4-Methyl-2-oxopentanoate. (2R,3S)-3-Isopropylmalate + NAD+ <=> (2S)-2-Isopropyl-3-oxosuccinate + NADH + H+ (R04426, EC 1.1.1.85). Catalysed by 3-isopropylmalate dehydrogenase: TZ53_16315. Then: 4-Methyl-2-oxopentanoate + CO2 <=> (2S)-2-Isopropyl-3-oxosuccinate (R01652). Non-enzymatic.

Isoleucine biosynthesis, pyruvate => 2-oxobutanoate (module M00535, partly present):
Step 1: Pyruvate => (R)-2-Methylmalate. Reaction R07399. No gene is listed for this step.
Step 2: (R)-2-Methylmalate => 2-Methylmaleate. (R)-2-Methylmalate <=> 2-Methylmaleate + H2O (R03896, EC 4.2.1.35). Catalysed by 3-isopropylmalate/(R)-2-methylmalate dehydratase large subunit: TZ53_01100; 3-isopropylmalate/(R)-2-methylmalate dehydratase small subunit: TZ53_01095.
Step 3: 2-Methylmaleate => D-erythro-3-Methylmalate. 2-Methylmaleate + H2O <=> D-erythro-3-Methylmalate (R03898, EC 4.2.1.35). Catalysed by 3-isopropylmalate/(R)-2-methylmalate dehydratase large subunit: TZ53_01100; 3-isopropylmalate/(R)-2-methylmalate dehydratase small subunit: TZ53_01095.
Step 4: D-erythro-3-Methylmalate => 2-Oxobutanoate. 2-Oxobutanoate + CO2 + NADH + H+ <=> D-erythro-3-Methylmalate + NAD+ (R00994, EC 1.1.1.85). Catalysed by 3-isopropylmalate dehydrogenase: TZ53_16315.

Further reactions:
  L-Threonine => 2-Oxobutanoate. L-Threonine <=> 2-Oxobutanoate + Ammonia (R00996, EC 4.3.1.19). Catalysed by threonine dehydratase: TZ53_01225, TZ53_15635.
  L-Leucine <=> 4-Methyl-2-oxopentanoate. L-Leucine + 2-Oxoglutarate <=> 4-Methyl-2-oxopentanoate + L-Glutamate (R01090, EC 2.6.1.42). Catalysed by branched-chain amino acid aminotransferase: TZ53_03305.

Compounds on the reference map, across all species:
Pyruvate; Acetyl-CoA; 2-Oxobutanoate; L-Leucine; 3-Methyl-2-oxobutanoic acid; L-Valine; L-Threonine; 4-Methyl-2-oxopentanoate; L-Isoleucine; (S)-3-Methyl-2-oxopentanoic acid; 2-Methylmaleate; alpha-Isopropylmalate; (R)-2-Methylmalate; 2-Isopropylmaleate; 3-Hydroxy-3-methyl-2-oxobutanoic acid; (2S)-2-Isopropyl-3-oxosuccinate; (R)-2,3-Dihydroxy-3-methylbutanoate; (2R,3S)-3-Isopropylmalate; (S)-2-Aceto-2-hydroxybutanoate; (R)-2,3-Dihydroxy-3-methylpentanoate; (S)-2-Acetolactate; D-erythro-3-Methylmalate; (R)-3-Hydroxy-3-methyl-2-oxopentanoate

Modules complete in this genome:
  Valine/isoleucine biosynthesis, pyruvate => valine / 2-oxobutanoate => isoleucine (M00019)
  Isoleucine biosynthesis, threonine => 2-oxobutanoate => isoleucine (M00570)
  Leucine biosynthesis, 2-oxoisovalerate => 2-oxoisocaproate (M00432)

Related pathways:
  Glycine, serine and threonine metabolism; Valine, leucine and isoleucine degradation; Pyruvate metabolism
